Pathway: Biosynthesis of various plant secondary metabolites - Arthrobacter sp. TES
KEGG pathway artt00999
Organism: Arthrobacter sp. TES (Prokaryotes > Bacteria > Actinomycetota > Arthrobacter)
Genes are placed on KEGG's reference pathway by orthology. The organism may not use every step.
Only part of this genome's gene assignments is listed here.
Class: Metabolism > Biosynthesis of other secondary metabolites

[Reactions]
  cis-beta-D-Glucosyl-2-hydroxycinnamate => cis-2-Hydroxycinnamate. cis-beta-D-Glucosyl-2-hydroxycinnamate + H2O <=> cis-2-Hydroxycinnamate + D-Glucose (R04998, EC 3.2.1.21). Catalysed by beta-glucosidase: IG195_05055.
